One subsystem of Path2Models BMID000000140418, a genome-scale metabolic model of Acetohalobium arabaticum (strain ATCC 49924 / DSM 5501 / Z-7288): 19 reactions and 22 genes.
The model assigns no subsystems; reactions are grouped by the KEGG pathway of their KEGG reaction, so a group may be only a fragment of its pathway. Arrows are two-way because the pipeline did not curate directions.

reaction | equation | compartment | EC | gene rule | PMID
isocitrate hydro-lyase (cis-aconitate-forming) | H2O + cis-aconitate(3-) <=> isocitrate(3-) | intracellular | 4.2.1.3 | Acear_2049 | -
citrate hydro-lyase (cis-aconitate-forming) | H2O + cis-aconitate(3-) <=> citrate | intracellular | 4.2.1.3, 4.2.1.4 | Acear_2049 or MetaCyc_GHPK_2133_MONOMER | -
acetyl-CoA:oxaloacetate C-acetyltransferase (thioester-hydrolysing) | H2O + acetyl-CoA(4-) + oxaloacetate <=> H(+) + CoA + citrate | intracellular | 2.3.3.1, 2.3.3.3, 4.1.3.7 | Acear_0522 or MetaCyc_GHPK_568_MONOMER | -
Acetyl-CoA:acetyl-CoA C-acetyltransferase | CoA + acetoacetyl-CoA(4-) <=> 2 acetyl-CoA(4-) | intracellular | 2.3.1.16, 2.3.1.9 | Acear_1839 | -
L-Glutamate:ammonia ligase (ADP-forming) | H(+) + L-glutamine zwitterion + ADP + phosphate <=> NH4(+) + ATP + L-glutamate | intracellular | 6.3.1.2 | Acear_1831 or Acear_2250 or MetaCyc_GHPK_1913_MONOMER or MetaCyc_GHPK_2333_MONOMER | -
L-glutamate:ferredoxin oxidoreductase (transaminating) | 2 H(+) + 2 reduced ferredoxin + 2-oxoglutarate + L-glutamine zwitterion <=> 2 oxidized ferredoxin + 2 L-glutamate | intracellular | 1.4.7.1 | MetaCyc_GHPK_2074_MONOMER | -
glycine synthase | glycine + (6S)-5,6,7,8-tetrahydrofolate + NAD(+) <=> NADH(2-) + CO(2) + NH4(+) + (6R)-5,10-methylenetetrahydrofolate | intracellular | 1.4.4.2, 1.8.1.4, 2.1.2.10 | MetaCyc_GHPK_687_MONOMER | -
Formate:NAD+ oxidoreductase | formate + NAD(+) <=> NADH(2-) + CO(2) | intracellular | 1.2.1.2 | Acear_2299 or MetaCyc_GHPK_2383_MONOMER | -
Glycolate:NAD+ oxidoreductase | H(+) + NADH(2-) + glyoxylate <=> glycolate + NAD(+) | intracellular | 1.1.1.26, 1.1.1.29, 1.1.1.79 | Acear_1800 or Acear_1801 or Acear_1804 | -
Glycolate:oxygen 2-oxidoreductase | hydrogen peroxide + glyoxylate <=> glycolate + dioxygen | intracellular | 1.1.3.-, 1.1.3.15 | Acear_1800 or Acear_1801 or Acear_1804 | -
glycolate:NADP+ oxidoreductase | H(+) + NADPH + glyoxylate <=> glycolate + NADP(+) | intracellular | 1.1.1.26, 1.1.1.79 | Acear_1800 or Acear_1801 or Acear_1804 | -
glycolate:acceptor 2-oxidoreductase | AH2 + glyoxylate <=> glycolate + an oxidized electron acceptor | intracellular | 1.1.99.14 | Acear_1800 or Acear_1801 or Acear_1804 | -
hydrogen-peroxide:hydrogen-peroxide oxidoreductase | 2 H2O + dioxygen <=> 2 hydrogen peroxide | intracellular | 1.11.1.21, 1.11.1.6 | MetaCyc_GHPK_27_MONOMER | -
(S)-malate:NAD+ oxidoreductase | H(+) + NADH(2-) + oxaloacetate <=> NAD(+) + (S)-malate | intracellular | 1.1.1.299, 1.1.1.37, 1.1.1.38 | MetaCyc_GHPK_322_MONOMER | -
5,10-Methylenetetrahydrofolate:glycine hydroxymethyltransferase | (6R)-5,10-methylenetetrahydrofolate + H2O + glycine <=> L-serine + (6S)-5,6,7,8-tetrahydrofolate | intracellular | 2.1.2.1 | Acear_2230 or MetaCyc_GHPK_2313_MONOMER | -
L-Serine:glyoxylate aminotransferase | L-serine + glyoxylate <=> glycine + 3-hydroxypyruvate | intracellular | 2.6.1.45 | Acear_2230 | -
10-Formyltetrahydrofolate amidohydrolase | H2O + 10-formyltetrahydrofolate(2-) <=> H(+) + formate + (6S)-5,6,7,8-tetrahydrofolate | intracellular | 3.5.1.10 | - | -
ATP:(R)-glycerate 3-phosphotransferase | H(+) + 3-phospho-D-glycerate + ADP <=> D-glycerate + ATP | intracellular | 2.7.1.31 | Acear_0799 or MetaCyc_GHPK_865_MONOMER | -
(3R)-3-Hydroxybutanoyl-CoA hydro-lyase | H2O + crotonoyl-CoA(4-) <=> (R)-3-hydroxybutanoyl-CoA(4-) | intracellular | 1.1.1.36, 4.2.1.55 | - | -

Genes: Acear_2049, MetaCyc_GHPK_2133_MONOMER, Acear_0522, MetaCyc_GHPK_568_MONOMER, Acear_1839, Acear_1831, Acear_2250, MetaCyc_GHPK_1913_MONOMER, MetaCyc_GHPK_2333_MONOMER, Acear_0799, MetaCyc_GHPK_865_MONOMER, Acear_2230, MetaCyc_GHPK_2313_MONOMER, Acear_1800, Acear_1801, Acear_1804, Acear_2299, MetaCyc_GHPK_2383_MONOMER, MetaCyc_GHPK_322_MONOMER, MetaCyc_GHPK_27_MONOMER, MetaCyc_GHPK_687_MONOMER, MetaCyc_GHPK_2074_MONOMER

Subsystem: Glyoxylate and dicarboxylate metabolism